One subsystem of AGORA2 Staphylococcus aureus M0150, a genome-scale metabolic model of Staphylococcus aureus M0150, version 2.01: 23 reactions and 14 genes.

- 2 ATP + L-glutamine + H2O + Bicarbonate -> 2 ADP + Carbamoyl phosphate + L-glutamate + 2 H+ + phosphate in the cytosol. Carbamoyl-Phosphate Synthase (Glutamine-Hydrolysing) (EC 6.3.5.5), encoded by 1157012.3.1951_4.peg or 1157012.3.1952_1.peg. Rhea 18636; KEGG R00575; MetaNetX MNXR96485.
- L-aspartate + Carbamoyl phosphate -> N-Carbamoyl-L-aspartate + H+ + phosphate in the cytosol. aspartate carbamoyltransferase (EC 2.1.3.2), encoded by 1157012.3.1949_5.peg. Rhea 20016; KEGG R01397; MetaNetX MNXR96080.
- (S)-dihydroorotate + H2O <-> N-Carbamoyl-L-aspartate + H+ in the cytosol. Dihydroorotase (EC 3.5.2.3), encoded by 1157012.3.1950_6.peg. Rhea 24299; KEGG R01993; MetaNetX MNXR97428.
- ATP + L-glutamine + H2O + UTP -> ADP + CTP + L-glutamate + 2 H+ + phosphate in the cytosol. CTP Synthase (Glutamine) (EC 6.3.4.2), encoded by 1157012.3.233_19.peg. Rhea 26429; KEGG R00573; MetaNetX MNXR96945.
- (S)-dihydroorotate + Ubiquinone-8 -> Orotate + Ubiquinol-8 in the cytosol. dihydoorotic acid dehydrogenase (quinone8) (EC 1.3.5.2), encoded by 1157012.3.689_12.peg. MetaNetX MNXR68704.
- Orotate + 5-Phospho-alpha-D-ribose 1-diphosphate -> Orotidine 5-phosphate + Diphosphate in the cytosol. Orotidine-5-phosphate pyrophosphate phosphoribosyltransferase (EC 2.4.2.10), encoded by 1157012.3.1954_13.peg. MetaNetX MNXR69599.
- H+ + Orotidine 5-phosphate -> CO2 + UMP in the cytosol. Orotidine-5-Phosphate Decarboxylase (EC 4.1.1.23), encoded by 1157012.3.1953_14.peg. Rhea 11599; KEGG R00965; MetaNetX MNXR102190.
- (S)-dihydroorotate + Menaquinone 8 -> Menaquinol 8 + Orotate in the cytosol. dihydroorotic acid (menaquinone-8) (EC 1.3.5.2), encoded by 1157012.3.689_12.peg. MetaNetX MNXR26702.
- ATP + Uridine -> ADP + H+ + UMP in the cytosol. Uridine Kinase (ATP:Uridine) (EC 2.7.1.213, 2.7.1.48), encoded by SWS_RS16495. KEGG R00964; MetaNetX MNXR105162.
- Cytidine + dCTP -> CMP + dCDP + H+ in the cytosol. cytidine kinase (dCTP:Cytidine) (EC 2.7.1.48), encoded by SWS_RS16495. MetaNetX MNXR73903.
- Cytidine + dUTP -> CMP + dUDP + H+ in the cytosol. cytidine kinase (dUTP:Cytidine) (EC 2.7.1.48), encoded by SWS_RS16495. MetaNetX MNXR73904.
- Cytidine + dATP -> CMP + dADP + H+ in the cytosol. cytidine kinase (dATP:Cytidine) (EC 2.7.1.48), encoded by SWS_RS16495. MetaNetX MNXR59265.
- Cytidine + dGTP -> CMP + dGDP + H+ in the cytosol. cytidine kinase (dGTP:Cytidine) (EC 2.7.1.48), encoded by SWS_RS16495. MetaNetX MNXR73843.
- Cytidine + dTTP -> CMP + dTDP + H+ in the cytosol. cytidine kinase (dTTP:Cytidine) (EC 2.7.1.48), encoded by SWS_RS16495. MetaNetX MNXR73844.
- GTP + Uridine -> GDP + H+ + UMP in the cytosol. uridine kinase (GTP:Uridine) (EC 2.7.1.48), encoded by SWS_RS16495. KEGG R00968; MetaNetX MNXR105163.
- ITP(3-) + Uridine -> H+ + IDP(3-) + UMP in the cytosol. uridine kinase (ITP:Uridine) (EC 2.7.1.48), encoded by SWS_RS16495. KEGG R00970; MetaNetX MNXR105164.
- Uridine + UTP -> H+ + UDP + UMP in the cytosol. uridine kinase (UTP:Uridine) (EC 2.7.1.48), encoded by SWS_RS16495. MetaNetX MNXR73712.
- dCTP + Uridine -> dCDP + H+ + UMP in the cytosol. uridine kinase (dCTP:Uridine) (EC 2.7.1.48), encoded by SWS_RS16495. MetaNetX MNXR73895.
- dUTP + Uridine -> dUDP + H+ + UMP in the cytosol. uridine kinase (dUTP:Uridine) (EC 2.7.1.48), encoded by SWS_RS16495. MetaNetX MNXR73896.
- dATP + Uridine -> dADP + H+ + UMP in the cytosol. uridine kinase (dATP:Uridine) (EC 2.7.1.48), encoded by SWS_RS16495. MetaNetX MNXR59266.
- dGTP + Uridine -> dGDP + H+ + UMP in the cytosol. uridine kinase (dGTP:Uridine) (EC 2.7.1.48), encoded by SWS_RS16495. MetaNetX MNXR73814.
- dTTP + Uridine -> dTDP + H+ + UMP in the cytosol. uridine kinase (dTTP:Uridine) (EC 2.7.1.48), encoded by SWS_RS16495. MetaNetX MNXR73845.
- alpha-D-Ribose 5-phosphate + uracil <-> H2O + Pseudouridine 5-phosphate in the cytosol. yUMP synthetase (EC 4.2.1.70), encoded by (SWS_RS14570 and SWS_RS05815) or (unknown gene and SWS_RS13920 and SWS_RS15915 and unknown genes and SWS_RS17145). MetaNetX MNXR70083.

Subsystem: Pyrimidine synthesis